ReBMSucc (HelgeMonsson/MasterThesis): Glutamate metabolism
Organism: Escherichia coli str. K-12 substr. MG1655
6 reactions and 9 genes.
The model file names no subsystems; reactions are grouped by the subsystem or pathway that their identifiers have in BiGG, VMH, KEGG or MetaCyc, so a group may be only a fragment of its pathway.

1. Glutaminase (GLUNpp), EC 1.4.1.13, 1.4.7.1, 3.5.1.2
   L-Glutamine + H2O => L-Glutamate + Ammonium  (periplasm)
   Genes: ansB

2. Glutamine synthetase (GLNS), EC 6.3.1.2
   ATP + L-Glutamate + Ammonium => ADP + L-Glutamine + H+ + Phosphate  (cytosol)
   Genes: glnA

3. Glutaminase (GLUN), EC 1.4.1.13, 1.4.7.1, 3.5.1.2
   L-Glutamine + H2O => L-Glutamate + Ammonium  (cytosol)
   Genes: glsA or glsB

4. Glutamate Decarboxylase (GLUDC), EC 4.1.1.15
   L-Glutamate + H+ => 4-Aminobutanoate + CO2  (cytosol)
   Genes: gadA or gadB

5. Glutamate dehydrogenase (NADP) (GLUDy), EC 1.4.1.13, 1.4.1.3, 1.4.1.4
   L-Glutamate + H2O + Nicotinamide adenine dinucleotide phosphate <=> 2-Oxoglutarate + H+ + Nicotinamide adenine dinucleotide phosphate - reduced + Ammonium  (cytosol)
   Genes: gdhA or (gltD and gltB)

6. Glutamate synthase (NADPH) (GLUSy), EC 1.4.1.13
   2-Oxoglutarate + L-Glutamine + H+ + Nicotinamide adenine dinucleotide phosphate - reduced => 2 L-Glutamate + Nicotinamide adenine dinucleotide phosphate  (cytosol)
   Genes: gltD and gltB

Genes: glnA, gadA, gadB, gdhA, gltD, gltB, glsA, glsB, ansB